modelKMX_Insulin (edkerk/pcSecYeastSpecies): Reactions with no subsystem (part 81 of 115)
Organism: an organism or community that the file does not name
17127 reactions and 738 genes.

15042. r_KLMA_20796_peptide_translation
   639 ATP + 1278 H2O + 639 GTP + 16 Val-tRNA(Val) + 20 Ile-tRNA(Ile) + 36 Leu-tRNA(Leu) + 4 Trp-tRNA(Trp) + 7 Met-tRNA(Met) + 7 Cys-tRNA(Cys) + 9 His-tRNA(His) + 9 Tyr-tRNA(Tyr) + 17 Ala-tRNA(Ala) + 36 Asn-tRNA(Asn) + 11 Gln-tRNA(Gln) + 15 Gly-tRNA(Gly) + 24 Lys-tRNA(Lys) + 15 Phe-tRNA(Phe) + 9 Pro-tRNA(Pro) + 28 Ser-tRNA(Ser) + 12 Thr-tRNA(Thr) + 15 Asp-tRNA(Asp) + 10 s_0428 + 19 s_0748 -> 1278 H+ + 639 ADP + 1278 phosphate + 639 GDP + 16 tRNA(Val), cytoplasmic + 20 tRNA(Ile), cytoplasmic + 36 tRNA(Leu), cytoplasmic + 4 tRNA(Trp), cytoplasmic + 7 tRNA(Met), cytoplasmic + 7 tRNA(Cys), cytoplasmic + 9 tRNA(His), cytoplasmic + 9 tRNA(Tyr), cytoplasmic + 17 tRNA(Ala), cytoplasmic + 36 tRNA(Asn), cytoplasmic + 11 tRNA(Gln), cytoplasmic + 15 tRNA(Gly), cytoplasmic + 24 tRNA(Lys), cytoplasmic + 15 tRNA(Phe), cytoplasmic + 9 tRNA(Pro), cytoplasmic + 28 tRNA(Ser), cytoplasmic + 12 tRNA(Thr), cytoplasmic + 15 tRNA(Asp), cytoplasmic + KLMA 20796 peptide + 10 s_1583 + 19 s_1591  (cytoplasm)

15043. r_KLMA_20798_peptide_translation
   485 ATP + 970 H2O + 485 GTP + 17 Val-tRNA(Val) + 17 Ile-tRNA(Ile) + 12 Leu-tRNA(Leu) + Trp-tRNA(Trp) + 6 Met-tRNA(Met) + 3 Cys-tRNA(Cys) + 2 His-tRNA(His) + 12 Tyr-tRNA(Tyr) + 24 Ala-tRNA(Ala) + 7 Asn-tRNA(Asn) + 7 Gln-tRNA(Gln) + 9 Gly-tRNA(Gly) + 18 Lys-tRNA(Lys) + 19 Phe-tRNA(Phe) + 14 Pro-tRNA(Pro) + 11 Ser-tRNA(Ser) + 16 Thr-tRNA(Thr) + 16 Asp-tRNA(Asp) + 17 s_0428 + 14 s_0748 -> 970 H+ + 485 ADP + 970 phosphate + 485 GDP + 17 tRNA(Val), cytoplasmic + 17 tRNA(Ile), cytoplasmic + 12 tRNA(Leu), cytoplasmic + tRNA(Trp), cytoplasmic + 6 tRNA(Met), cytoplasmic + 3 tRNA(Cys), cytoplasmic + 2 tRNA(His), cytoplasmic + 12 tRNA(Tyr), cytoplasmic + 24 tRNA(Ala), cytoplasmic + 7 tRNA(Asn), cytoplasmic + 7 tRNA(Gln), cytoplasmic + 9 tRNA(Gly), cytoplasmic + 18 tRNA(Lys), cytoplasmic + 19 tRNA(Phe), cytoplasmic + 14 tRNA(Pro), cytoplasmic + 11 tRNA(Ser), cytoplasmic + 16 tRNA(Thr), cytoplasmic + 16 tRNA(Asp), cytoplasmic + KLMA 20798 peptide + 17 s_1583 + 14 s_1591  (cytoplasm)

15044. r_KLMA_20808_peptide_translation
   1627 ATP + 3254 H2O + 1627 GTP + 50 Val-tRNA(Val) + 45 Ile-tRNA(Ile) + 100 Leu-tRNA(Leu) + 4 Trp-tRNA(Trp) + 15 Met-tRNA(Met) + 6 Cys-tRNA(Cys) + 7 His-tRNA(His) + 18 Tyr-tRNA(Tyr) + 49 Ala-tRNA(Ala) + 47 Asn-tRNA(Asn) + 38 Gln-tRNA(Gln) + 35 Gly-tRNA(Gly) + 73 Lys-tRNA(Lys) + 31 Phe-tRNA(Phe) + 22 Pro-tRNA(Pro) + 72 Ser-tRNA(Ser) + 40 Thr-tRNA(Thr) + 65 Asp-tRNA(Asp) + 35 s_0428 + 61 s_0748 -> 3254 H+ + 1627 ADP + 3254 phosphate + 1627 GDP + 50 tRNA(Val), cytoplasmic + 45 tRNA(Ile), cytoplasmic + 100 tRNA(Leu), cytoplasmic + 4 tRNA(Trp), cytoplasmic + 15 tRNA(Met), cytoplasmic + 6 tRNA(Cys), cytoplasmic + 7 tRNA(His), cytoplasmic + 18 tRNA(Tyr), cytoplasmic + 49 tRNA(Ala), cytoplasmic + 47 tRNA(Asn), cytoplasmic + 38 tRNA(Gln), cytoplasmic + 35 tRNA(Gly), cytoplasmic + 73 tRNA(Lys), cytoplasmic + 31 tRNA(Phe), cytoplasmic + 22 tRNA(Pro), cytoplasmic + 72 tRNA(Ser), cytoplasmic + 40 tRNA(Thr), cytoplasmic + 65 tRNA(Asp), cytoplasmic + KLMA 20808 peptide + 35 s_1583 + 61 s_1591  (cytoplasm)

15045. r_KLMA_20811_peptide_translation
   857 ATP + 1714 H2O + 857 GTP + 25 Val-tRNA(Val) + 30 Ile-tRNA(Ile) + 35 Leu-tRNA(Leu) + 7 Trp-tRNA(Trp) + 11 Met-tRNA(Met) + Cys-tRNA(Cys) + 10 His-tRNA(His) + 22 Tyr-tRNA(Tyr) + 30 Ala-tRNA(Ala) + 24 Asn-tRNA(Asn) + 8 Gln-tRNA(Gln) + 25 Gly-tRNA(Gly) + 40 Lys-tRNA(Lys) + 23 Phe-tRNA(Phe) + 16 Pro-tRNA(Pro) + 23 Ser-tRNA(Ser) + 24 Thr-tRNA(Thr) + 24 Asp-tRNA(Asp) + 14 s_0428 + 36 s_0748 -> 1714 H+ + 857 ADP + 1714 phosphate + 857 GDP + 25 tRNA(Val), cytoplasmic + 30 tRNA(Ile), cytoplasmic + 35 tRNA(Leu), cytoplasmic + 7 tRNA(Trp), cytoplasmic + 11 tRNA(Met), cytoplasmic + tRNA(Cys), cytoplasmic + 10 tRNA(His), cytoplasmic + 22 tRNA(Tyr), cytoplasmic + 30 tRNA(Ala), cytoplasmic + 24 tRNA(Asn), cytoplasmic + 8 tRNA(Gln), cytoplasmic + 25 tRNA(Gly), cytoplasmic + 40 tRNA(Lys), cytoplasmic + 23 tRNA(Phe), cytoplasmic + 16 tRNA(Pro), cytoplasmic + 23 tRNA(Ser), cytoplasmic + 24 tRNA(Thr), cytoplasmic + 24 tRNA(Asp), cytoplasmic + KLMA 20811 peptide + 14 s_1583 + 36 s_1591  (cytoplasm)

15046. r_KLMA_20817_peptide_translation
   1129 ATP + 2258 H2O + 1129 GTP + 35 Val-tRNA(Val) + 49 Ile-tRNA(Ile) + 75 Leu-tRNA(Leu) + 4 Trp-tRNA(Trp) + 6 Met-tRNA(Met) + 3 Cys-tRNA(Cys) + 16 His-tRNA(His) + 24 Tyr-tRNA(Tyr) + 9 Ala-tRNA(Ala) + 35 Asn-tRNA(Asn) + 16 Gln-tRNA(Gln) + 23 Gly-tRNA(Gly) + 45 Lys-tRNA(Lys) + 17 Phe-tRNA(Phe) + 27 Pro-tRNA(Pro) + 58 Ser-tRNA(Ser) + 29 Thr-tRNA(Thr) + 37 Asp-tRNA(Asp) + 27 s_0428 + 29 s_0748 -> 2258 H+ + 1129 ADP + 2258 phosphate + 1129 GDP + 35 tRNA(Val), cytoplasmic + 49 tRNA(Ile), cytoplasmic + 75 tRNA(Leu), cytoplasmic + 4 tRNA(Trp), cytoplasmic + 6 tRNA(Met), cytoplasmic + 3 tRNA(Cys), cytoplasmic + 16 tRNA(His), cytoplasmic + 24 tRNA(Tyr), cytoplasmic + 9 tRNA(Ala), cytoplasmic + 35 tRNA(Asn), cytoplasmic + 16 tRNA(Gln), cytoplasmic + 23 tRNA(Gly), cytoplasmic + 45 tRNA(Lys), cytoplasmic + 17 tRNA(Phe), cytoplasmic + 27 tRNA(Pro), cytoplasmic + 58 tRNA(Ser), cytoplasmic + 29 tRNA(Thr), cytoplasmic + 37 tRNA(Asp), cytoplasmic + KLMA 20817 peptide + 27 s_1583 + 29 s_1591  (cytoplasm)

15047. r_KLMA_20826_peptide_translation
   1023 ATP + 2046 H2O + 1023 GTP + 35 Val-tRNA(Val) + 37 Ile-tRNA(Ile) + 48 Leu-tRNA(Leu) + 17 Trp-tRNA(Trp) + 20 Met-tRNA(Met) + 9 Cys-tRNA(Cys) + 9 His-tRNA(His) + 23 Tyr-tRNA(Tyr) + 32 Ala-tRNA(Ala) + 23 Asn-tRNA(Asn) + 13 Gln-tRNA(Gln) + 35 Gly-tRNA(Gly) + 29 Lys-tRNA(Lys) + 27 Phe-tRNA(Phe) + 15 Pro-tRNA(Pro) + 54 Ser-tRNA(Ser) + 28 Thr-tRNA(Thr) + 18 Asp-tRNA(Asp) + 17 s_0428 + 22 s_0748 -> 2046 H+ + 1023 ADP + 2046 phosphate + 1023 GDP + 35 tRNA(Val), cytoplasmic + 37 tRNA(Ile), cytoplasmic + 48 tRNA(Leu), cytoplasmic + 17 tRNA(Trp), cytoplasmic + 20 tRNA(Met), cytoplasmic + 9 tRNA(Cys), cytoplasmic + 9 tRNA(His), cytoplasmic + 23 tRNA(Tyr), cytoplasmic + 32 tRNA(Ala), cytoplasmic + 23 tRNA(Asn), cytoplasmic + 13 tRNA(Gln), cytoplasmic + 35 tRNA(Gly), cytoplasmic + 29 tRNA(Lys), cytoplasmic + 27 tRNA(Phe), cytoplasmic + 15 tRNA(Pro), cytoplasmic + 54 tRNA(Ser), cytoplasmic + 28 tRNA(Thr), cytoplasmic + 18 tRNA(Asp), cytoplasmic + KLMA 20826 peptide + 17 s_1583 + 22 s_1591  (cytoplasm)

15048. r_KLMA_20827_peptide_translation
   1117 ATP + 2234 H2O + 1117 GTP + 39 Val-tRNA(Val) + 27 Ile-tRNA(Ile) + 50 Leu-tRNA(Leu) + 10 Trp-tRNA(Trp) + 17 Met-tRNA(Met) + 13 Cys-tRNA(Cys) + 9 His-tRNA(His) + 19 Tyr-tRNA(Tyr) + 30 Ala-tRNA(Ala) + 27 Asn-tRNA(Asn) + 12 Gln-tRNA(Gln) + 45 Gly-tRNA(Gly) + 37 Lys-tRNA(Lys) + 26 Phe-tRNA(Phe) + 34 Pro-tRNA(Pro) + 39 Ser-tRNA(Ser) + 37 Thr-tRNA(Thr) + 27 Asp-tRNA(Asp) + 18 s_0428 + 42 s_0748 -> 2234 H+ + 1117 ADP + 2234 phosphate + 1117 GDP + 39 tRNA(Val), cytoplasmic + 27 tRNA(Ile), cytoplasmic + 50 tRNA(Leu), cytoplasmic + 10 tRNA(Trp), cytoplasmic + 17 tRNA(Met), cytoplasmic + 13 tRNA(Cys), cytoplasmic + 9 tRNA(His), cytoplasmic + 19 tRNA(Tyr), cytoplasmic + 30 tRNA(Ala), cytoplasmic + 27 tRNA(Asn), cytoplasmic + 12 tRNA(Gln), cytoplasmic + 45 tRNA(Gly), cytoplasmic + 37 tRNA(Lys), cytoplasmic + 26 tRNA(Phe), cytoplasmic + 34 tRNA(Pro), cytoplasmic + 39 tRNA(Ser), cytoplasmic + 37 tRNA(Thr), cytoplasmic + 27 tRNA(Asp), cytoplasmic + KLMA 20827 peptide + 18 s_1583 + 42 s_1591  (cytoplasm)

15049. r_KLMA_20829_peptide_translation
   945 ATP + 1890 H2O + 945 GTP + 16 Val-tRNA(Val) + 19 Ile-tRNA(Ile) + 58 Leu-tRNA(Leu) + 6 Trp-tRNA(Trp) + 4 Met-tRNA(Met) + 8 Cys-tRNA(Cys) + 12 His-tRNA(His) + 30 Tyr-tRNA(Tyr) + 23 Ala-tRNA(Ala) + 36 Asn-tRNA(Asn) + 19 Gln-tRNA(Gln) + 26 Gly-tRNA(Gly) + 23 Lys-tRNA(Lys) + 25 Phe-tRNA(Phe) + 17 Pro-tRNA(Pro) + 45 Ser-tRNA(Ser) + 29 Thr-tRNA(Thr) + 26 Asp-tRNA(Asp) + 16 s_0428 + 34 s_0748 -> 1890 H+ + 945 ADP + 1890 phosphate + 945 GDP + 16 tRNA(Val), cytoplasmic + 19 tRNA(Ile), cytoplasmic + 58 tRNA(Leu), cytoplasmic + 6 tRNA(Trp), cytoplasmic + 4 tRNA(Met), cytoplasmic + 8 tRNA(Cys), cytoplasmic + 12 tRNA(His), cytoplasmic + 30 tRNA(Tyr), cytoplasmic + 23 tRNA(Ala), cytoplasmic + 36 tRNA(Asn), cytoplasmic + 19 tRNA(Gln), cytoplasmic + 26 tRNA(Gly), cytoplasmic + 23 tRNA(Lys), cytoplasmic + 25 tRNA(Phe), cytoplasmic + 17 tRNA(Pro), cytoplasmic + 45 tRNA(Ser), cytoplasmic + 29 tRNA(Thr), cytoplasmic + 26 tRNA(Asp), cytoplasmic + KLMA 20829 peptide + 16 s_1583 + 34 s_1591  (cytoplasm)

15050. r_KLMA_20830_peptide_translation
   1163 ATP + 2326 H2O + 1163 GTP + 42 Val-tRNA(Val) + 41 Ile-tRNA(Ile) + 44 Leu-tRNA(Leu) + 7 Trp-tRNA(Trp) + 21 Met-tRNA(Met) + 11 Cys-tRNA(Cys) + 10 His-tRNA(His) + 30 Tyr-tRNA(Tyr) + 46 Ala-tRNA(Ala) + 28 Asn-tRNA(Asn) + 14 Gln-tRNA(Gln) + 42 Gly-tRNA(Gly) + 31 Lys-tRNA(Lys) + 43 Phe-tRNA(Phe) + 24 Pro-tRNA(Pro) + 53 Ser-tRNA(Ser) + 27 Thr-tRNA(Thr) + 18 Asp-tRNA(Asp) + 24 s_0428 + 25 s_0748 -> 2326 H+ + 1163 ADP + 2326 phosphate + 1163 GDP + 42 tRNA(Val), cytoplasmic + 41 tRNA(Ile), cytoplasmic + 44 tRNA(Leu), cytoplasmic + 7 tRNA(Trp), cytoplasmic + 21 tRNA(Met), cytoplasmic + 11 tRNA(Cys), cytoplasmic + 10 tRNA(His), cytoplasmic + 30 tRNA(Tyr), cytoplasmic + 46 tRNA(Ala), cytoplasmic + 28 tRNA(Asn), cytoplasmic + 14 tRNA(Gln), cytoplasmic + 42 tRNA(Gly), cytoplasmic + 31 tRNA(Lys), cytoplasmic + 43 tRNA(Phe), cytoplasmic + 24 tRNA(Pro), cytoplasmic + 53 tRNA(Ser), cytoplasmic + 27 tRNA(Thr), cytoplasmic + 18 tRNA(Asp), cytoplasmic + KLMA 20830 peptide + 24 s_1583 + 25 s_1591  (cytoplasm)

15051. r_KLMA_20831_peptide_translation
   979 ATP + 1958 H2O + 979 GTP + 27 Val-tRNA(Val) + 41 Ile-tRNA(Ile) + 48 Leu-tRNA(Leu) + 5 Trp-tRNA(Trp) + 21 Met-tRNA(Met) + 12 Cys-tRNA(Cys) + 14 His-tRNA(His) + 17 Tyr-tRNA(Tyr) + 36 Ala-tRNA(Ala) + 25 Asn-tRNA(Asn) + 16 Gln-tRNA(Gln) + 34 Gly-tRNA(Gly) + 32 Lys-tRNA(Lys) + 22 Phe-tRNA(Phe) + 21 Pro-tRNA(Pro) + 28 Ser-tRNA(Ser) + 24 Thr-tRNA(Thr) + 27 Asp-tRNA(Asp) + 14 s_0428 + 25 s_0748 -> 1958 H+ + 979 ADP + 1958 phosphate + 979 GDP + 27 tRNA(Val), cytoplasmic + 41 tRNA(Ile), cytoplasmic + 48 tRNA(Leu), cytoplasmic + 5 tRNA(Trp), cytoplasmic + 21 tRNA(Met), cytoplasmic + 12 tRNA(Cys), cytoplasmic + 14 tRNA(His), cytoplasmic + 17 tRNA(Tyr), cytoplasmic + 36 tRNA(Ala), cytoplasmic + 25 tRNA(Asn), cytoplasmic + 16 tRNA(Gln), cytoplasmic + 34 tRNA(Gly), cytoplasmic + 32 tRNA(Lys), cytoplasmic + 22 tRNA(Phe), cytoplasmic + 21 tRNA(Pro), cytoplasmic + 28 tRNA(Ser), cytoplasmic + 24 tRNA(Thr), cytoplasmic + 27 tRNA(Asp), cytoplasmic + KLMA 20831 peptide + 14 s_1583 + 25 s_1591  (cytoplasm)

15052. r_KLMA_20832_peptide_translation
   459 ATP + 918 H2O + 459 GTP + 15 Val-tRNA(Val) + 17 Ile-tRNA(Ile) + 26 Leu-tRNA(Leu) + 2 Trp-tRNA(Trp) + 6 Met-tRNA(Met) + 4 Cys-tRNA(Cys) + 6 His-tRNA(His) + 4 Tyr-tRNA(Tyr) + 8 Ala-tRNA(Ala) + 8 Asn-tRNA(Asn) + 5 Gln-tRNA(Gln) + 18 Gly-tRNA(Gly) + 16 Lys-tRNA(Lys) + 11 Phe-tRNA(Phe) + 11 Pro-tRNA(Pro) + 12 Ser-tRNA(Ser) + 23 Thr-tRNA(Thr) + 16 Asp-tRNA(Asp) + 7 s_0428 + 14 s_0748 -> 918 H+ + 459 ADP + 918 phosphate + 459 GDP + 15 tRNA(Val), cytoplasmic + 17 tRNA(Ile), cytoplasmic + 26 tRNA(Leu), cytoplasmic + 2 tRNA(Trp), cytoplasmic + 6 tRNA(Met), cytoplasmic + 4 tRNA(Cys), cytoplasmic + 6 tRNA(His), cytoplasmic + 4 tRNA(Tyr), cytoplasmic + 8 tRNA(Ala), cytoplasmic + 8 tRNA(Asn), cytoplasmic + 5 tRNA(Gln), cytoplasmic + 18 tRNA(Gly), cytoplasmic + 16 tRNA(Lys), cytoplasmic + 11 tRNA(Phe), cytoplasmic + 11 tRNA(Pro), cytoplasmic + 12 tRNA(Ser), cytoplasmic + 23 tRNA(Thr), cytoplasmic + 16 tRNA(Asp), cytoplasmic + KLMA 20832 peptide + 7 s_1583 + 14 s_1591  (cytoplasm)

15053. r_KLMA_20833_peptide_translation
   1073 ATP + 2146 H2O + 1073 GTP + 45 Val-tRNA(Val) + 37 Ile-tRNA(Ile) + 59 Leu-tRNA(Leu) + 11 Trp-tRNA(Trp) + 18 Met-tRNA(Met) + 10 Cys-tRNA(Cys) + 10 His-tRNA(His) + 18 Tyr-tRNA(Tyr) + 45 Ala-tRNA(Ala) + 16 Asn-tRNA(Asn) + 10 Gln-tRNA(Gln) + 33 Gly-tRNA(Gly) + 21 Lys-tRNA(Lys) + 31 Phe-tRNA(Phe) + 18 Pro-tRNA(Pro) + 68 Ser-tRNA(Ser) + 32 Thr-tRNA(Thr) + 14 Asp-tRNA(Asp) + 20 s_0428 + 20 s_0748 -> 2146 H+ + 1073 ADP + 2146 phosphate + 1073 GDP + 45 tRNA(Val), cytoplasmic + 37 tRNA(Ile), cytoplasmic + 59 tRNA(Leu), cytoplasmic + 11 tRNA(Trp), cytoplasmic + 18 tRNA(Met), cytoplasmic + 10 tRNA(Cys), cytoplasmic + 10 tRNA(His), cytoplasmic + 18 tRNA(Tyr), cytoplasmic + 45 tRNA(Ala), cytoplasmic + 16 tRNA(Asn), cytoplasmic + 10 tRNA(Gln), cytoplasmic + 33 tRNA(Gly), cytoplasmic + 21 tRNA(Lys), cytoplasmic + 31 tRNA(Phe), cytoplasmic + 18 tRNA(Pro), cytoplasmic + 68 tRNA(Ser), cytoplasmic + 32 tRNA(Thr), cytoplasmic + 14 tRNA(Asp), cytoplasmic + KLMA 20833 peptide + 20 s_1583 + 20 s_1591  (cytoplasm)

15054. r_KLMA_20834_peptide_translation
   1109 ATP + 2218 H2O + 1109 GTP + 28 Val-tRNA(Val) + 46 Ile-tRNA(Ile) + 53 Leu-tRNA(Leu) + 4 Trp-tRNA(Trp) + 13 Met-tRNA(Met) + 7 Cys-tRNA(Cys) + 10 His-tRNA(His) + 21 Tyr-tRNA(Tyr) + 34 Ala-tRNA(Ala) + 19 Asn-tRNA(Asn) + 17 Gln-tRNA(Gln) + 39 Gly-tRNA(Gly) + 38 Lys-tRNA(Lys) + 24 Phe-tRNA(Phe) + 45 Pro-tRNA(Pro) + 40 Ser-tRNA(Ser) + 33 Thr-tRNA(Thr) + 36 Asp-tRNA(Asp) + 12 s_0428 + 35 s_0748 -> 2218 H+ + 1109 ADP + 2218 phosphate + 1109 GDP + 28 tRNA(Val), cytoplasmic + 46 tRNA(Ile), cytoplasmic + 53 tRNA(Leu), cytoplasmic + 4 tRNA(Trp), cytoplasmic + 13 tRNA(Met), cytoplasmic + 7 tRNA(Cys), cytoplasmic + 10 tRNA(His), cytoplasmic + 21 tRNA(Tyr), cytoplasmic + 34 tRNA(Ala), cytoplasmic + 19 tRNA(Asn), cytoplasmic + 17 tRNA(Gln), cytoplasmic + 39 tRNA(Gly), cytoplasmic + 38 tRNA(Lys), cytoplasmic + 24 tRNA(Phe), cytoplasmic + 45 tRNA(Pro), cytoplasmic + 40 tRNA(Ser), cytoplasmic + 33 tRNA(Thr), cytoplasmic + 36 tRNA(Asp), cytoplasmic + KLMA 20834 peptide + 12 s_1583 + 35 s_1591  (cytoplasm)

15055. r_KLMA_30001_peptide_translation
   1137 ATP + 2274 H2O + 1137 GTP + 56 Val-tRNA(Val) + 41 Ile-tRNA(Ile) + 58 Leu-tRNA(Leu) + 4 Trp-tRNA(Trp) + 22 Met-tRNA(Met) + 10 Cys-tRNA(Cys) + 7 His-tRNA(His) + 21 Tyr-tRNA(Tyr) + 56 Ala-tRNA(Ala) + 20 Asn-tRNA(Asn) + 17 Gln-tRNA(Gln) + 49 Gly-tRNA(Gly) + 28 Lys-tRNA(Lys) + 39 Phe-tRNA(Phe) + 15 Pro-tRNA(Pro) + 49 Ser-tRNA(Ser) + 25 Thr-tRNA(Thr) + 13 Asp-tRNA(Asp) + 13 s_0428 + 25 s_0748 -> 2274 H+ + 1137 ADP + 2274 phosphate + 1137 GDP + 56 tRNA(Val), cytoplasmic + 41 tRNA(Ile), cytoplasmic + 58 tRNA(Leu), cytoplasmic + 4 tRNA(Trp), cytoplasmic + 22 tRNA(Met), cytoplasmic + 10 tRNA(Cys), cytoplasmic + 7 tRNA(His), cytoplasmic + 21 tRNA(Tyr), cytoplasmic + 56 tRNA(Ala), cytoplasmic + 20 tRNA(Asn), cytoplasmic + 17 tRNA(Gln), cytoplasmic + 49 tRNA(Gly), cytoplasmic + 28 tRNA(Lys), cytoplasmic + 39 tRNA(Phe), cytoplasmic + 15 tRNA(Pro), cytoplasmic + 49 tRNA(Ser), cytoplasmic + 25 tRNA(Thr), cytoplasmic + 13 tRNA(Asp), cytoplasmic + KLMA 30001 peptide + 13 s_1583 + 25 s_1591  (cytoplasm)

15056. r_KLMA_30009_peptide_translation
   2053 ATP + 4106 H2O + 2053 GTP + 74 Val-tRNA(Val) + 54 Ile-tRNA(Ile) + 75 Leu-tRNA(Leu) + 19 Trp-tRNA(Trp) + 10 Met-tRNA(Met) + 7 Cys-tRNA(Cys) + 37 His-tRNA(His) + 54 Tyr-tRNA(Tyr) + 49 Ala-tRNA(Ala) + 58 Asn-tRNA(Asn) + 28 Gln-tRNA(Gln) + 68 Gly-tRNA(Gly) + 82 Lys-tRNA(Lys) + 58 Phe-tRNA(Phe) + 51 Pro-tRNA(Pro) + 62 Ser-tRNA(Ser) + 49 Thr-tRNA(Thr) + 75 Asp-tRNA(Asp) + 34 s_0428 + 82 s_0748 -> 4106 H+ + 2053 ADP + 4106 phosphate + 2053 GDP + 74 tRNA(Val), cytoplasmic + 54 tRNA(Ile), cytoplasmic + 75 tRNA(Leu), cytoplasmic + 19 tRNA(Trp), cytoplasmic + 10 tRNA(Met), cytoplasmic + 7 tRNA(Cys), cytoplasmic + 37 tRNA(His), cytoplasmic + 54 tRNA(Tyr), cytoplasmic + 49 tRNA(Ala), cytoplasmic + 58 tRNA(Asn), cytoplasmic + 28 tRNA(Gln), cytoplasmic + 68 tRNA(Gly), cytoplasmic + 82 tRNA(Lys), cytoplasmic + 58 tRNA(Phe), cytoplasmic + 51 tRNA(Pro), cytoplasmic + 62 tRNA(Ser), cytoplasmic + 49 tRNA(Thr), cytoplasmic + 75 tRNA(Asp), cytoplasmic + KLMA 30009 peptide + 34 s_1583 + 82 s_1591  (cytoplasm)

15057. r_KLMA_30010_peptide_translation
   1177 ATP + 2354 H2O + 1177 GTP + 43 Val-tRNA(Val) + 37 Ile-tRNA(Ile) + 58 Leu-tRNA(Leu) + 8 Trp-tRNA(Trp) + 19 Met-tRNA(Met) + 9 Cys-tRNA(Cys) + 9 His-tRNA(His) + 27 Tyr-tRNA(Tyr) + 49 Ala-tRNA(Ala) + 28 Asn-tRNA(Asn) + 16 Gln-tRNA(Gln) + 43 Gly-tRNA(Gly) + 32 Lys-tRNA(Lys) + 39 Phe-tRNA(Phe) + 19 Pro-tRNA(Pro) + 49 Ser-tRNA(Ser) + 30 Thr-tRNA(Thr) + 20 Asp-tRNA(Asp) + 22 s_0428 + 31 s_0748 -> 2354 H+ + 1177 ADP + 2354 phosphate + 1177 GDP + 43 tRNA(Val), cytoplasmic + 37 tRNA(Ile), cytoplasmic + 58 tRNA(Leu), cytoplasmic + 8 tRNA(Trp), cytoplasmic + 19 tRNA(Met), cytoplasmic + 9 tRNA(Cys), cytoplasmic + 9 tRNA(His), cytoplasmic + 27 tRNA(Tyr), cytoplasmic + 49 tRNA(Ala), cytoplasmic + 28 tRNA(Asn), cytoplasmic + 16 tRNA(Gln), cytoplasmic + 43 tRNA(Gly), cytoplasmic + 32 tRNA(Lys), cytoplasmic + 39 tRNA(Phe), cytoplasmic + 19 tRNA(Pro), cytoplasmic + 49 tRNA(Ser), cytoplasmic + 30 tRNA(Thr), cytoplasmic + 20 tRNA(Asp), cytoplasmic + KLMA 30010 peptide + 22 s_1583 + 31 s_1591  (cytoplasm)

15058. r_KLMA_30011_peptide_translation
   1693 ATP + 3386 H2O + 1693 GTP + 69 Val-tRNA(Val) + 45 Ile-tRNA(Ile) + 72 Leu-tRNA(Leu) + 11 Trp-tRNA(Trp) + 12 Met-tRNA(Met) + 5 Cys-tRNA(Cys) + 13 His-tRNA(His) + 30 Tyr-tRNA(Tyr) + 55 Ala-tRNA(Ala) + 48 Asn-tRNA(Asn) + 20 Gln-tRNA(Gln) + 73 Gly-tRNA(Gly) + 68 Lys-tRNA(Lys) + 41 Phe-tRNA(Phe) + 32 Pro-tRNA(Pro) + 60 Ser-tRNA(Ser) + 41 Thr-tRNA(Thr) + 54 Asp-tRNA(Asp) + 31 s_0428 + 66 s_0748 -> 3386 H+ + 1693 ADP + 3386 phosphate + 1693 GDP + 69 tRNA(Val), cytoplasmic + 45 tRNA(Ile), cytoplasmic + 72 tRNA(Leu), cytoplasmic + 11 tRNA(Trp), cytoplasmic + 12 tRNA(Met), cytoplasmic + 5 tRNA(Cys), cytoplasmic + 13 tRNA(His), cytoplasmic + 30 tRNA(Tyr), cytoplasmic + 55 tRNA(Ala), cytoplasmic + 48 tRNA(Asn), cytoplasmic + 20 tRNA(Gln), cytoplasmic + 73 tRNA(Gly), cytoplasmic + 68 tRNA(Lys), cytoplasmic + 41 tRNA(Phe), cytoplasmic + 32 tRNA(Pro), cytoplasmic + 60 tRNA(Ser), cytoplasmic + 41 tRNA(Thr), cytoplasmic + 54 tRNA(Asp), cytoplasmic + KLMA 30011 peptide + 31 s_1583 + 66 s_1591  (cytoplasm)

15059. r_KLMA_30013_peptide_translation
   1129 ATP + 2258 H2O + 1129 GTP + 35 Val-tRNA(Val) + 30 Ile-tRNA(Ile) + 62 Leu-tRNA(Leu) + 5 Trp-tRNA(Trp) + 14 Met-tRNA(Met) + 4 Cys-tRNA(Cys) + 13 His-tRNA(His) + 20 Tyr-tRNA(Tyr) + 38 Ala-tRNA(Ala) + 30 Asn-tRNA(Asn) + 21 Gln-tRNA(Gln) + 36 Gly-tRNA(Gly) + 49 Lys-tRNA(Lys) + 26 Phe-tRNA(Phe) + 21 Pro-tRNA(Pro) + 34 Ser-tRNA(Ser) + 30 Thr-tRNA(Thr) + 31 Asp-tRNA(Asp) + 24 s_0428 + 41 s_0748 -> 2258 H+ + 1129 ADP + 2258 phosphate + 1129 GDP + 35 tRNA(Val), cytoplasmic + 30 tRNA(Ile), cytoplasmic + 62 tRNA(Leu), cytoplasmic + 5 tRNA(Trp), cytoplasmic + 14 tRNA(Met), cytoplasmic + 4 tRNA(Cys), cytoplasmic + 13 tRNA(His), cytoplasmic + 20 tRNA(Tyr), cytoplasmic + 38 tRNA(Ala), cytoplasmic + 30 tRNA(Asn), cytoplasmic + 21 tRNA(Gln), cytoplasmic + 36 tRNA(Gly), cytoplasmic + 49 tRNA(Lys), cytoplasmic + 26 tRNA(Phe), cytoplasmic + 21 tRNA(Pro), cytoplasmic + 34 tRNA(Ser), cytoplasmic + 30 tRNA(Thr), cytoplasmic + 31 tRNA(Asp), cytoplasmic + KLMA 30013 peptide + 24 s_1583 + 41 s_1591  (cytoplasm)

15060. r_KLMA_30016_peptide_translation
   621 ATP + 1242 H2O + 621 GTP + 18 Val-tRNA(Val) + 25 Ile-tRNA(Ile) + 28 Leu-tRNA(Leu) + 6 Trp-tRNA(Trp) + 3 Met-tRNA(Met) + Cys-tRNA(Cys) + 5 His-tRNA(His) + 9 Tyr-tRNA(Tyr) + 22 Ala-tRNA(Ala) + 19 Asn-tRNA(Asn) + 10 Gln-tRNA(Gln) + 19 Gly-tRNA(Gly) + 26 Lys-tRNA(Lys) + 9 Phe-tRNA(Phe) + 19 Pro-tRNA(Pro) + 19 Ser-tRNA(Ser) + 23 Thr-tRNA(Thr) + 20 Asp-tRNA(Asp) + 10 s_0428 + 19 s_0748 -> 1242 H+ + 621 ADP + 1242 phosphate + 621 GDP + 18 tRNA(Val), cytoplasmic + 25 tRNA(Ile), cytoplasmic + 28 tRNA(Leu), cytoplasmic + 6 tRNA(Trp), cytoplasmic + 3 tRNA(Met), cytoplasmic + tRNA(Cys), cytoplasmic + 5 tRNA(His), cytoplasmic + 9 tRNA(Tyr), cytoplasmic + 22 tRNA(Ala), cytoplasmic + 19 tRNA(Asn), cytoplasmic + 10 tRNA(Gln), cytoplasmic + 19 tRNA(Gly), cytoplasmic + 26 tRNA(Lys), cytoplasmic + 9 tRNA(Phe), cytoplasmic + 19 tRNA(Pro), cytoplasmic + 19 tRNA(Ser), cytoplasmic + 23 tRNA(Thr), cytoplasmic + 20 tRNA(Asp), cytoplasmic + KLMA 30016 peptide + 10 s_1583 + 19 s_1591  (cytoplasm)

15061. r_KLMA_30017_peptide_translation
   1141 ATP + 2282 H2O + 1141 GTP + 45 Val-tRNA(Val) + 61 Ile-tRNA(Ile) + 43 Leu-tRNA(Leu) + 11 Trp-tRNA(Trp) + 16 Met-tRNA(Met) + 12 Cys-tRNA(Cys) + 10 His-tRNA(His) + 24 Tyr-tRNA(Tyr) + 45 Ala-tRNA(Ala) + 23 Asn-tRNA(Asn) + 12 Gln-tRNA(Gln) + 41 Gly-tRNA(Gly) + 20 Lys-tRNA(Lys) + 41 Phe-tRNA(Phe) + 24 Pro-tRNA(Pro) + 48 Ser-tRNA(Ser) + 34 Thr-tRNA(Thr) + 16 Asp-tRNA(Asp) + 22 s_0428 + 22 s_0748 -> 2282 H+ + 1141 ADP + 2282 phosphate + 1141 GDP + 45 tRNA(Val), cytoplasmic + 61 tRNA(Ile), cytoplasmic + 43 tRNA(Leu), cytoplasmic + 11 tRNA(Trp), cytoplasmic + 16 tRNA(Met), cytoplasmic + 12 tRNA(Cys), cytoplasmic + 10 tRNA(His), cytoplasmic + 24 tRNA(Tyr), cytoplasmic + 45 tRNA(Ala), cytoplasmic + 23 tRNA(Asn), cytoplasmic + 12 tRNA(Gln), cytoplasmic + 41 tRNA(Gly), cytoplasmic + 20 tRNA(Lys), cytoplasmic + 41 tRNA(Phe), cytoplasmic + 24 tRNA(Pro), cytoplasmic + 48 tRNA(Ser), cytoplasmic + 34 tRNA(Thr), cytoplasmic + 16 tRNA(Asp), cytoplasmic + KLMA 30017 peptide + 22 s_1583 + 22 s_1591  (cytoplasm)

15062. r_KLMA_30018_peptide_translation
   685 ATP + 1370 H2O + 685 GTP + 28 Val-tRNA(Val) + 19 Ile-tRNA(Ile) + 33 Leu-tRNA(Leu) + 3 Trp-tRNA(Trp) + 3 Met-tRNA(Met) + 2 Cys-tRNA(Cys) + 8 His-tRNA(His) + 13 Tyr-tRNA(Tyr) + 28 Ala-tRNA(Ala) + 19 Asn-tRNA(Asn) + 13 Gln-tRNA(Gln) + 17 Gly-tRNA(Gly) + 30 Lys-tRNA(Lys) + 18 Phe-tRNA(Phe) + 11 Pro-tRNA(Pro) + 18 Ser-tRNA(Ser) + 24 Thr-tRNA(Thr) + 22 Asp-tRNA(Asp) + 9 s_0428 + 24 s_0748 -> 1370 H+ + 685 ADP + 1370 phosphate + 685 GDP + 28 tRNA(Val), cytoplasmic + 19 tRNA(Ile), cytoplasmic + 33 tRNA(Leu), cytoplasmic + 3 tRNA(Trp), cytoplasmic + 3 tRNA(Met), cytoplasmic + 2 tRNA(Cys), cytoplasmic + 8 tRNA(His), cytoplasmic + 13 tRNA(Tyr), cytoplasmic + 28 tRNA(Ala), cytoplasmic + 19 tRNA(Asn), cytoplasmic + 13 tRNA(Gln), cytoplasmic + 17 tRNA(Gly), cytoplasmic + 30 tRNA(Lys), cytoplasmic + 18 tRNA(Phe), cytoplasmic + 11 tRNA(Pro), cytoplasmic + 18 tRNA(Ser), cytoplasmic + 24 tRNA(Thr), cytoplasmic + 22 tRNA(Asp), cytoplasmic + KLMA 30018 peptide + 9 s_1583 + 24 s_1591  (cytoplasm)

15063. r_KLMA_30019_peptide_translation
   1077 ATP + 2154 H2O + 1077 GTP + 39 Val-tRNA(Val) + 38 Ile-tRNA(Ile) + 39 Leu-tRNA(Leu) + 9 Trp-tRNA(Trp) + 3 Met-tRNA(Met) + Cys-tRNA(Cys) + 11 His-tRNA(His) + 18 Tyr-tRNA(Tyr) + 26 Ala-tRNA(Ala) + 22 Asn-tRNA(Asn) + 13 Gln-tRNA(Gln) + 36 Gly-tRNA(Gly) + 44 Lys-tRNA(Lys) + 31 Phe-tRNA(Phe) + 28 Pro-tRNA(Pro) + 46 Ser-tRNA(Ser) + 33 Thr-tRNA(Thr) + 36 Asp-tRNA(Asp) + 23 s_0428 + 42 s_0748 -> 2154 H+ + 1077 ADP + 2154 phosphate + 1077 GDP + 39 tRNA(Val), cytoplasmic + 38 tRNA(Ile), cytoplasmic + 39 tRNA(Leu), cytoplasmic + 9 tRNA(Trp), cytoplasmic + 3 tRNA(Met), cytoplasmic + tRNA(Cys), cytoplasmic + 11 tRNA(His), cytoplasmic + 18 tRNA(Tyr), cytoplasmic + 26 tRNA(Ala), cytoplasmic + 22 tRNA(Asn), cytoplasmic + 13 tRNA(Gln), cytoplasmic + 36 tRNA(Gly), cytoplasmic + 44 tRNA(Lys), cytoplasmic + 31 tRNA(Phe), cytoplasmic + 28 tRNA(Pro), cytoplasmic + 46 tRNA(Ser), cytoplasmic + 33 tRNA(Thr), cytoplasmic + 36 tRNA(Asp), cytoplasmic + KLMA 30019 peptide + 23 s_1583 + 42 s_1591  (cytoplasm)

15064. r_KLMA_30024_peptide_translation
   793 ATP + 1586 H2O + 793 GTP + 31 Val-tRNA(Val) + 25 Ile-tRNA(Ile) + 39 Leu-tRNA(Leu) + 4 Trp-tRNA(Trp) + 13 Met-tRNA(Met) + 3 Cys-tRNA(Cys) + 13 His-tRNA(His) + 15 Tyr-tRNA(Tyr) + 33 Ala-tRNA(Ala) + 16 Asn-tRNA(Asn) + 18 Gln-tRNA(Gln) + 22 Gly-tRNA(Gly) + 36 Lys-tRNA(Lys) + 12 Phe-tRNA(Phe) + 20 Pro-tRNA(Pro) + 24 Ser-tRNA(Ser) + 21 Thr-tRNA(Thr) + 20 Asp-tRNA(Asp) + 4 s_0428 + 27 s_0748 -> 1586 H+ + 793 ADP + 1586 phosphate + 793 GDP + 31 tRNA(Val), cytoplasmic + 25 tRNA(Ile), cytoplasmic + 39 tRNA(Leu), cytoplasmic + 4 tRNA(Trp), cytoplasmic + 13 tRNA(Met), cytoplasmic + 3 tRNA(Cys), cytoplasmic + 13 tRNA(His), cytoplasmic + 15 tRNA(Tyr), cytoplasmic + 33 tRNA(Ala), cytoplasmic + 16 tRNA(Asn), cytoplasmic + 18 tRNA(Gln), cytoplasmic + 22 tRNA(Gly), cytoplasmic + 36 tRNA(Lys), cytoplasmic + 12 tRNA(Phe), cytoplasmic + 20 tRNA(Pro), cytoplasmic + 24 tRNA(Ser), cytoplasmic + 21 tRNA(Thr), cytoplasmic + 20 tRNA(Asp), cytoplasmic + KLMA 30024 peptide + 4 s_1583 + 27 s_1591  (cytoplasm)

15065. r_KLMA_30028_peptide_translation
   1249 ATP + 2498 H2O + 1249 GTP + 56 Val-tRNA(Val) + 30 Ile-tRNA(Ile) + 58 Leu-tRNA(Leu) + 8 Trp-tRNA(Trp) + 13 Met-tRNA(Met) + 6 Cys-tRNA(Cys) + 18 His-tRNA(His) + 28 Tyr-tRNA(Tyr) + 37 Ala-tRNA(Ala) + 44 Asn-tRNA(Asn) + 26 Gln-tRNA(Gln) + 34 Gly-tRNA(Gly) + 41 Lys-tRNA(Lys) + 32 Phe-tRNA(Phe) + 22 Pro-tRNA(Pro) + 37 Ser-tRNA(Ser) + 31 Thr-tRNA(Thr) + 39 Asp-tRNA(Asp) + 32 s_0428 + 32 s_0748 -> 2498 H+ + 1249 ADP + 2498 phosphate + 1249 GDP + 56 tRNA(Val), cytoplasmic + 30 tRNA(Ile), cytoplasmic + 58 tRNA(Leu), cytoplasmic + 8 tRNA(Trp), cytoplasmic + 13 tRNA(Met), cytoplasmic + 6 tRNA(Cys), cytoplasmic + 18 tRNA(His), cytoplasmic + 28 tRNA(Tyr), cytoplasmic + 37 tRNA(Ala), cytoplasmic + 44 tRNA(Asn), cytoplasmic + 26 tRNA(Gln), cytoplasmic + 34 tRNA(Gly), cytoplasmic + 41 tRNA(Lys), cytoplasmic + 32 tRNA(Phe), cytoplasmic + 22 tRNA(Pro), cytoplasmic + 37 tRNA(Ser), cytoplasmic + 31 tRNA(Thr), cytoplasmic + 39 tRNA(Asp), cytoplasmic + KLMA 30028 peptide + 32 s_1583 + 32 s_1591  (cytoplasm)

15066. r_KLMA_30029_peptide_translation
   987 ATP + 1974 H2O + 987 GTP + 49 Val-tRNA(Val) + 30 Ile-tRNA(Ile) + 45 Leu-tRNA(Leu) + 3 Trp-tRNA(Trp) + 9 Met-tRNA(Met) + 6 Cys-tRNA(Cys) + 11 His-tRNA(His) + 16 Tyr-tRNA(Tyr) + 37 Ala-tRNA(Ala) + 18 Asn-tRNA(Asn) + 20 Gln-tRNA(Gln) + 38 Gly-tRNA(Gly) + 30 Lys-tRNA(Lys) + 17 Phe-tRNA(Phe) + 16 Pro-tRNA(Pro) + 35 Ser-tRNA(Ser) + 26 Thr-tRNA(Thr) + 25 Asp-tRNA(Asp) + 24 s_0428 + 38 s_0748 -> 1974 H+ + 987 ADP + 1974 phosphate + 987 GDP + 49 tRNA(Val), cytoplasmic + 30 tRNA(Ile), cytoplasmic + 45 tRNA(Leu), cytoplasmic + 3 tRNA(Trp), cytoplasmic + 9 tRNA(Met), cytoplasmic + 6 tRNA(Cys), cytoplasmic + 11 tRNA(His), cytoplasmic + 16 tRNA(Tyr), cytoplasmic + 37 tRNA(Ala), cytoplasmic + 18 tRNA(Asn), cytoplasmic + 20 tRNA(Gln), cytoplasmic + 38 tRNA(Gly), cytoplasmic + 30 tRNA(Lys), cytoplasmic + 17 tRNA(Phe), cytoplasmic + 16 tRNA(Pro), cytoplasmic + 35 tRNA(Ser), cytoplasmic + 26 tRNA(Thr), cytoplasmic + 25 tRNA(Asp), cytoplasmic + KLMA 30029 peptide + 24 s_1583 + 38 s_1591  (cytoplasm)

15067. r_KLMA_30031_peptide_translation
   809 ATP + 1618 H2O + 809 GTP + 26 Val-tRNA(Val) + 24 Ile-tRNA(Ile) + 34 Leu-tRNA(Leu) + 11 Trp-tRNA(Trp) + 8 Met-tRNA(Met) + 8 His-tRNA(His) + 10 Tyr-tRNA(Tyr) + 29 Ala-tRNA(Ala) + 22 Asn-tRNA(Asn) + 17 Gln-tRNA(Gln) + 18 Gly-tRNA(Gly) + 35 Lys-tRNA(Lys) + 23 Phe-tRNA(Phe) + 21 Pro-tRNA(Pro) + 21 Ser-tRNA(Ser) + 26 Thr-tRNA(Thr) + 26 Asp-tRNA(Asp) + 19 s_0428 + 26 s_0748 -> 1618 H+ + 809 ADP + 1618 phosphate + 809 GDP + 26 tRNA(Val), cytoplasmic + 24 tRNA(Ile), cytoplasmic + 34 tRNA(Leu), cytoplasmic + 11 tRNA(Trp), cytoplasmic + 8 tRNA(Met), cytoplasmic + 8 tRNA(His), cytoplasmic + 10 tRNA(Tyr), cytoplasmic + 29 tRNA(Ala), cytoplasmic + 22 tRNA(Asn), cytoplasmic + 17 tRNA(Gln), cytoplasmic + 18 tRNA(Gly), cytoplasmic + 35 tRNA(Lys), cytoplasmic + 23 tRNA(Phe), cytoplasmic + 21 tRNA(Pro), cytoplasmic + 21 tRNA(Ser), cytoplasmic + 26 tRNA(Thr), cytoplasmic + 26 tRNA(Asp), cytoplasmic + KLMA 30031 peptide + 19 s_1583 + 26 s_1591  (cytoplasm)

15068. r_KLMA_30034_peptide_translation
   2595 ATP + 5190 H2O + 2595 GTP + 85 Val-tRNA(Val) + 101 Ile-tRNA(Ile) + 159 Leu-tRNA(Leu) + 17 Trp-tRNA(Trp) + 35 Met-tRNA(Met) + 22 Cys-tRNA(Cys) + 17 His-tRNA(His) + 45 Tyr-tRNA(Tyr) + 78 Ala-tRNA(Ala) + 58 Asn-tRNA(Asn) + 54 Gln-tRNA(Gln) + 71 Gly-tRNA(Gly) + 69 Lys-tRNA(Lys) + 61 Phe-tRNA(Phe) + 27 Pro-tRNA(Pro) + 127 Ser-tRNA(Ser) + 82 Thr-tRNA(Thr) + 57 Asp-tRNA(Asp) + 67 s_0428 + 65 s_0748 -> 5190 H+ + 2595 ADP + 5190 phosphate + 2595 GDP + 85 tRNA(Val), cytoplasmic + 101 tRNA(Ile), cytoplasmic + 159 tRNA(Leu), cytoplasmic + 17 tRNA(Trp), cytoplasmic + 35 tRNA(Met), cytoplasmic + 22 tRNA(Cys), cytoplasmic + 17 tRNA(His), cytoplasmic + 45 tRNA(Tyr), cytoplasmic + 78 tRNA(Ala), cytoplasmic + 58 tRNA(Asn), cytoplasmic + 54 tRNA(Gln), cytoplasmic + 71 tRNA(Gly), cytoplasmic + 69 tRNA(Lys), cytoplasmic + 61 tRNA(Phe), cytoplasmic + 27 tRNA(Pro), cytoplasmic + 127 tRNA(Ser), cytoplasmic + 82 tRNA(Thr), cytoplasmic + 57 tRNA(Asp), cytoplasmic + KLMA 30034 peptide + 67 s_1583 + 65 s_1591  (cytoplasm)

15069. r_KLMA_30035_peptide_translation
   437 ATP + 874 H2O + 437 GTP + 12 Val-tRNA(Val) + 12 Ile-tRNA(Ile) + 27 Leu-tRNA(Leu) + Trp-tRNA(Trp) + 8 Met-tRNA(Met) + 2 Cys-tRNA(Cys) + 5 His-tRNA(His) + 16 Tyr-tRNA(Tyr) + 22 Ala-tRNA(Ala) + 7 Asn-tRNA(Asn) + 7 Gln-tRNA(Gln) + 16 Gly-tRNA(Gly) + 11 Lys-tRNA(Lys) + 15 Phe-tRNA(Phe) + 6 Pro-tRNA(Pro) + 16 Ser-tRNA(Ser) + 11 Thr-tRNA(Thr) + 8 Asp-tRNA(Asp) + 7 s_0428 + 9 s_0748 -> 874 H+ + 437 ADP + 874 phosphate + 437 GDP + 12 tRNA(Val), cytoplasmic + 12 tRNA(Ile), cytoplasmic + 27 tRNA(Leu), cytoplasmic + tRNA(Trp), cytoplasmic + 8 tRNA(Met), cytoplasmic + 2 tRNA(Cys), cytoplasmic + 5 tRNA(His), cytoplasmic + 16 tRNA(Tyr), cytoplasmic + 22 tRNA(Ala), cytoplasmic + 7 tRNA(Asn), cytoplasmic + 7 tRNA(Gln), cytoplasmic + 16 tRNA(Gly), cytoplasmic + 11 tRNA(Lys), cytoplasmic + 15 tRNA(Phe), cytoplasmic + 6 tRNA(Pro), cytoplasmic + 16 tRNA(Ser), cytoplasmic + 11 tRNA(Thr), cytoplasmic + 8 tRNA(Asp), cytoplasmic + KLMA 30035 peptide + 7 s_1583 + 9 s_1591  (cytoplasm)

15070. r_KLMA_30042_peptide_translation
   391 ATP + 782 H2O + 391 GTP + 11 Val-tRNA(Val) + 9 Ile-tRNA(Ile) + 15 Leu-tRNA(Leu) + 2 Trp-tRNA(Trp) + 5 Met-tRNA(Met) + Cys-tRNA(Cys) + 6 His-tRNA(His) + 6 Tyr-tRNA(Tyr) + 14 Ala-tRNA(Ala) + 9 Asn-tRNA(Asn) + 11 Gln-tRNA(Gln) + 18 Gly-tRNA(Gly) + 16 Lys-tRNA(Lys) + 11 Phe-tRNA(Phe) + 10 Pro-tRNA(Pro) + 7 Ser-tRNA(Ser) + 10 Thr-tRNA(Thr) + 13 Asp-tRNA(Asp) + 6 s_0428 + 15 s_0748 -> 782 H+ + 391 ADP + 782 phosphate + 391 GDP + 11 tRNA(Val), cytoplasmic + 9 tRNA(Ile), cytoplasmic + 15 tRNA(Leu), cytoplasmic + 2 tRNA(Trp), cytoplasmic + 5 tRNA(Met), cytoplasmic + tRNA(Cys), cytoplasmic + 6 tRNA(His), cytoplasmic + 6 tRNA(Tyr), cytoplasmic + 14 tRNA(Ala), cytoplasmic + 9 tRNA(Asn), cytoplasmic + 11 tRNA(Gln), cytoplasmic + 18 tRNA(Gly), cytoplasmic + 16 tRNA(Lys), cytoplasmic + 11 tRNA(Phe), cytoplasmic + 10 tRNA(Pro), cytoplasmic + 7 tRNA(Ser), cytoplasmic + 10 tRNA(Thr), cytoplasmic + 13 tRNA(Asp), cytoplasmic + KLMA 30042 peptide + 6 s_1583 + 15 s_1591  (cytoplasm)

15071. r_KLMA_30047_peptide_translation
   1043 ATP + 2086 H2O + 1043 GTP + 40 Val-tRNA(Val) + 32 Ile-tRNA(Ile) + 48 Leu-tRNA(Leu) + 6 Trp-tRNA(Trp) + 13 Met-tRNA(Met) + 11 Cys-tRNA(Cys) + 17 His-tRNA(His) + 23 Tyr-tRNA(Tyr) + 36 Ala-tRNA(Ala) + 16 Asn-tRNA(Asn) + 34 Gln-tRNA(Gln) + 30 Gly-tRNA(Gly) + 30 Lys-tRNA(Lys) + 12 Phe-tRNA(Phe) + 15 Pro-tRNA(Pro) + 39 Ser-tRNA(Ser) + 39 Thr-tRNA(Thr) + 27 Asp-tRNA(Asp) + 16 s_0428 + 37 s_0748 -> 2086 H+ + 1043 ADP + 2086 phosphate + 1043 GDP + 40 tRNA(Val), cytoplasmic + 32 tRNA(Ile), cytoplasmic + 48 tRNA(Leu), cytoplasmic + 6 tRNA(Trp), cytoplasmic + 13 tRNA(Met), cytoplasmic + 11 tRNA(Cys), cytoplasmic + 17 tRNA(His), cytoplasmic + 23 tRNA(Tyr), cytoplasmic + 36 tRNA(Ala), cytoplasmic + 16 tRNA(Asn), cytoplasmic + 34 tRNA(Gln), cytoplasmic + 30 tRNA(Gly), cytoplasmic + 30 tRNA(Lys), cytoplasmic + 12 tRNA(Phe), cytoplasmic + 15 tRNA(Pro), cytoplasmic + 39 tRNA(Ser), cytoplasmic + 39 tRNA(Thr), cytoplasmic + 27 tRNA(Asp), cytoplasmic + KLMA 30047 peptide + 16 s_1583 + 37 s_1591  (cytoplasm)

15072. r_KLMA_30063_peptide_translation
   821 ATP + 1642 H2O + 821 GTP + 18 Val-tRNA(Val) + 28 Ile-tRNA(Ile) + 55 Leu-tRNA(Leu) + 10 Trp-tRNA(Trp) + 16 Met-tRNA(Met) + 4 Cys-tRNA(Cys) + 8 His-tRNA(His) + 25 Tyr-tRNA(Tyr) + 17 Ala-tRNA(Ala) + 13 Asn-tRNA(Asn) + 15 Gln-tRNA(Gln) + 14 Gly-tRNA(Gly) + 24 Lys-tRNA(Lys) + 32 Phe-tRNA(Phe) + 14 Pro-tRNA(Pro) + 35 Ser-tRNA(Ser) + 24 Thr-tRNA(Thr) + 16 Asp-tRNA(Asp) + 22 s_0428 + 20 s_0748 -> 1642 H+ + 821 ADP + 1642 phosphate + 821 GDP + 18 tRNA(Val), cytoplasmic + 28 tRNA(Ile), cytoplasmic + 55 tRNA(Leu), cytoplasmic + 10 tRNA(Trp), cytoplasmic + 16 tRNA(Met), cytoplasmic + 4 tRNA(Cys), cytoplasmic + 8 tRNA(His), cytoplasmic + 25 tRNA(Tyr), cytoplasmic + 17 tRNA(Ala), cytoplasmic + 13 tRNA(Asn), cytoplasmic + 15 tRNA(Gln), cytoplasmic + 14 tRNA(Gly), cytoplasmic + 24 tRNA(Lys), cytoplasmic + 32 tRNA(Phe), cytoplasmic + 14 tRNA(Pro), cytoplasmic + 35 tRNA(Ser), cytoplasmic + 24 tRNA(Thr), cytoplasmic + 16 tRNA(Asp), cytoplasmic + KLMA 30063 peptide + 22 s_1583 + 20 s_1591  (cytoplasm)

15073. r_KLMA_30070_peptide_translation
   403 ATP + 806 H2O + 403 GTP + 9 Val-tRNA(Val) + 16 Ile-tRNA(Ile) + 22 Leu-tRNA(Leu) + 2 Trp-tRNA(Trp) + 2 Met-tRNA(Met) + 4 Cys-tRNA(Cys) + 4 His-tRNA(His) + 7 Tyr-tRNA(Tyr) + 13 Ala-tRNA(Ala) + 7 Asn-tRNA(Asn) + 8 Gln-tRNA(Gln) + 12 Gly-tRNA(Gly) + 14 Lys-tRNA(Lys) + 6 Phe-tRNA(Phe) + 7 Pro-tRNA(Pro) + 15 Ser-tRNA(Ser) + 10 Thr-tRNA(Thr) + 10 Asp-tRNA(Asp) + 13 s_0428 + 20 s_0748 -> 806 H+ + 403 ADP + 806 phosphate + 403 GDP + 9 tRNA(Val), cytoplasmic + 16 tRNA(Ile), cytoplasmic + 22 tRNA(Leu), cytoplasmic + 2 tRNA(Trp), cytoplasmic + 2 tRNA(Met), cytoplasmic + 4 tRNA(Cys), cytoplasmic + 4 tRNA(His), cytoplasmic + 7 tRNA(Tyr), cytoplasmic + 13 tRNA(Ala), cytoplasmic + 7 tRNA(Asn), cytoplasmic + 8 tRNA(Gln), cytoplasmic + 12 tRNA(Gly), cytoplasmic + 14 tRNA(Lys), cytoplasmic + 6 tRNA(Phe), cytoplasmic + 7 tRNA(Pro), cytoplasmic + 15 tRNA(Ser), cytoplasmic + 10 tRNA(Thr), cytoplasmic + 10 tRNA(Asp), cytoplasmic + KLMA 30070 peptide + 13 s_1583 + 20 s_1591  (cytoplasm)

15074. r_KLMA_30071_peptide_translation
   1371 ATP + 2742 H2O + 1371 GTP + 46 Val-tRNA(Val) + 56 Ile-tRNA(Ile) + 71 Leu-tRNA(Leu) + Trp-tRNA(Trp) + 12 Met-tRNA(Met) + 3 Cys-tRNA(Cys) + 11 His-tRNA(His) + 16 Tyr-tRNA(Tyr) + 35 Ala-tRNA(Ala) + 31 Asn-tRNA(Asn) + 27 Gln-tRNA(Gln) + 40 Gly-tRNA(Gly) + 56 Lys-tRNA(Lys) + 25 Phe-tRNA(Phe) + 37 Pro-tRNA(Pro) + 53 Ser-tRNA(Ser) + 44 Thr-tRNA(Thr) + 37 Asp-tRNA(Asp) + 32 s_0428 + 52 s_0748 -> 2742 H+ + 1371 ADP + 2742 phosphate + 1371 GDP + 46 tRNA(Val), cytoplasmic + 56 tRNA(Ile), cytoplasmic + 71 tRNA(Leu), cytoplasmic + tRNA(Trp), cytoplasmic + 12 tRNA(Met), cytoplasmic + 3 tRNA(Cys), cytoplasmic + 11 tRNA(His), cytoplasmic + 16 tRNA(Tyr), cytoplasmic + 35 tRNA(Ala), cytoplasmic + 31 tRNA(Asn), cytoplasmic + 27 tRNA(Gln), cytoplasmic + 40 tRNA(Gly), cytoplasmic + 56 tRNA(Lys), cytoplasmic + 25 tRNA(Phe), cytoplasmic + 37 tRNA(Pro), cytoplasmic + 53 tRNA(Ser), cytoplasmic + 44 tRNA(Thr), cytoplasmic + 37 tRNA(Asp), cytoplasmic + KLMA 30071 peptide + 32 s_1583 + 52 s_1591  (cytoplasm)

15075. r_KLMA_30073_peptide_translation
   1161 ATP + 2322 H2O + 1161 GTP + 55 Val-tRNA(Val) + 54 Ile-tRNA(Ile) + 50 Leu-tRNA(Leu) + 12 Trp-tRNA(Trp) + 9 Met-tRNA(Met) + 7 Cys-tRNA(Cys) + 7 His-tRNA(His) + 26 Tyr-tRNA(Tyr) + 46 Ala-tRNA(Ala) + 37 Asn-tRNA(Asn) + 12 Gln-tRNA(Gln) + 56 Gly-tRNA(Gly) + 31 Lys-tRNA(Lys) + 40 Phe-tRNA(Phe) + 21 Pro-tRNA(Pro) + 41 Ser-tRNA(Ser) + 24 Thr-tRNA(Thr) + 14 Asp-tRNA(Asp) + 11 s_0428 + 27 s_0748 -> 2322 H+ + 1161 ADP + 2322 phosphate + 1161 GDP + 55 tRNA(Val), cytoplasmic + 54 tRNA(Ile), cytoplasmic + 50 tRNA(Leu), cytoplasmic + 12 tRNA(Trp), cytoplasmic + 9 tRNA(Met), cytoplasmic + 7 tRNA(Cys), cytoplasmic + 7 tRNA(His), cytoplasmic + 26 tRNA(Tyr), cytoplasmic + 46 tRNA(Ala), cytoplasmic + 37 tRNA(Asn), cytoplasmic + 12 tRNA(Gln), cytoplasmic + 56 tRNA(Gly), cytoplasmic + 31 tRNA(Lys), cytoplasmic + 40 tRNA(Phe), cytoplasmic + 21 tRNA(Pro), cytoplasmic + 41 tRNA(Ser), cytoplasmic + 24 tRNA(Thr), cytoplasmic + 14 tRNA(Asp), cytoplasmic + KLMA 30073 peptide + 11 s_1583 + 27 s_1591  (cytoplasm)

15076. r_KLMA_30075_peptide_translation
   967 ATP + 1934 H2O + 967 GTP + 33 Val-tRNA(Val) + 31 Ile-tRNA(Ile) + 53 Leu-tRNA(Leu) + 7 Trp-tRNA(Trp) + 13 Met-tRNA(Met) + 4 Cys-tRNA(Cys) + 13 His-tRNA(His) + 10 Tyr-tRNA(Tyr) + 48 Ala-tRNA(Ala) + 16 Asn-tRNA(Asn) + 18 Gln-tRNA(Gln) + 21 Gly-tRNA(Gly) + 24 Lys-tRNA(Lys) + 22 Phe-tRNA(Phe) + 16 Pro-tRNA(Pro) + 33 Ser-tRNA(Ser) + 30 Thr-tRNA(Thr) + 27 Asp-tRNA(Asp) + 28 s_0428 + 36 s_0748 -> 1934 H+ + 967 ADP + 1934 phosphate + 967 GDP + 33 tRNA(Val), cytoplasmic + 31 tRNA(Ile), cytoplasmic + 53 tRNA(Leu), cytoplasmic + 7 tRNA(Trp), cytoplasmic + 13 tRNA(Met), cytoplasmic + 4 tRNA(Cys), cytoplasmic + 13 tRNA(His), cytoplasmic + 10 tRNA(Tyr), cytoplasmic + 48 tRNA(Ala), cytoplasmic + 16 tRNA(Asn), cytoplasmic + 18 tRNA(Gln), cytoplasmic + 21 tRNA(Gly), cytoplasmic + 24 tRNA(Lys), cytoplasmic + 22 tRNA(Phe), cytoplasmic + 16 tRNA(Pro), cytoplasmic + 33 tRNA(Ser), cytoplasmic + 30 tRNA(Thr), cytoplasmic + 27 tRNA(Asp), cytoplasmic + KLMA 30075 peptide + 28 s_1583 + 36 s_1591  (cytoplasm)

15077. r_KLMA_30086_peptide_translation
   579 ATP + 1158 H2O + 579 GTP + 22 Val-tRNA(Val) + 9 Ile-tRNA(Ile) + 27 Leu-tRNA(Leu) + 2 Trp-tRNA(Trp) + 6 Met-tRNA(Met) + 5 Cys-tRNA(Cys) + 14 His-tRNA(His) + 12 Tyr-tRNA(Tyr) + 18 Ala-tRNA(Ala) + 15 Asn-tRNA(Asn) + 8 Gln-tRNA(Gln) + 25 Gly-tRNA(Gly) + 15 Lys-tRNA(Lys) + 14 Phe-tRNA(Phe) + 7 Pro-tRNA(Pro) + 13 Ser-tRNA(Ser) + 21 Thr-tRNA(Thr) + 14 Asp-tRNA(Asp) + 14 s_0428 + 28 s_0748 -> 1158 H+ + 579 ADP + 1158 phosphate + 579 GDP + 22 tRNA(Val), cytoplasmic + 9 tRNA(Ile), cytoplasmic + 27 tRNA(Leu), cytoplasmic + 2 tRNA(Trp), cytoplasmic + 6 tRNA(Met), cytoplasmic + 5 tRNA(Cys), cytoplasmic + 14 tRNA(His), cytoplasmic + 12 tRNA(Tyr), cytoplasmic + 18 tRNA(Ala), cytoplasmic + 15 tRNA(Asn), cytoplasmic + 8 tRNA(Gln), cytoplasmic + 25 tRNA(Gly), cytoplasmic + 15 tRNA(Lys), cytoplasmic + 14 tRNA(Phe), cytoplasmic + 7 tRNA(Pro), cytoplasmic + 13 tRNA(Ser), cytoplasmic + 21 tRNA(Thr), cytoplasmic + 14 tRNA(Asp), cytoplasmic + KLMA 30086 peptide + 14 s_1583 + 28 s_1591  (cytoplasm)